TCA cycle VI (Helicobacter) in Faecalibacterium taiwanense
Subsystem of faecalibacterium_taiwanense (brovolia/bacmodel), a genome-scale metabolic model of Faecalibacterium taiwanense. It holds 21 reactions and 2 genes.

- Citrate <=> Isocitrate in the cytosol. citrate hydroxymutase (EC 4.2.1.3), encoded by scaffold2_size492260_434. KEGG R01324; MetaNetX MNXR95384.
- NADP + Isocitrate => CO2 + NADPH + 2-Oxoglutarate in the cytosol. Isocitrate:NADP+ oxidoreductase (decarboxylating) (EC 1.1.1.42), encoded by scaffold4_size319973_2. KEGG R00267; MetaNetX MNXR100781.
- NADP + Isocitrate <=> H+ + NADPH + Oxalosuccinate in the cytosol. Isocitrate:NADP+ oxidoreductase (decarboxylating) (EC 1.1.1.42), encoded by scaffold4_size319973_2. KEGG R01899; MetaNetX MNXR105340.
- H+ + Oxalosuccinate => CO2 + 2-Oxoglutarate in the cytosol. oxalosuccinate carboxy-lyase (2-oxoglutarate-forming) (EC 1.1.1.42), encoded by scaffold4_size319973_2. KEGG R00268; MetaNetX MNXR105305.
- NADP + D-threo-Isocitric acid <=> H+ + NADPH + Oxalosuccinate in the cytosol. Isocitrate:NADP+ oxidoreductase (EC 1.1.1.42), encoded by scaffold4_size319973_2.
- NADP + D-erythro-Isocitric acid <=> H+ + NADPH + Oxalosuccinate in the cytosol. Isocitrate:NADP+ oxidoreductase (EC 1.1.1.42), encoded by scaffold4_size319973_2.
- Isocitrate <=> H2O + cis-Aconitate in the cytosol. isocitrate hydro-lyase (cis-aconitate-forming) (EC 4.2.1.3), encoded by scaffold2_size492260_434. KEGG R01900; MetaNetX MNXR95387.
- Citrate <=> H2O + cis-Aconitate in the cytosol. citrate hydro-lyase (cis-aconitate-forming) (EC 4.2.1.3), encoded by scaffold2_size492260_434. KEGG R01325; MetaNetX MNXR95386.
- D-threo-Isocitric acid <=> H2O + cis-Aconitate in the cytosol. isocitrate hydro-lyase (cis-aconitate-forming) (EC 4.2.1.3), encoded by scaffold2_size492260_434.
- D-erythro-Isocitric acid <=> H2O + cis-Aconitate in the cytosol. isocitrate hydro-lyase (cis-aconitate-forming) (EC 4.2.1.3), encoded by scaffold2_size492260_434.
- Citrate <=> D-threo-Isocitric acid in the cytosol. citrate hydroxymutase (EC 4.2.1.3), encoded by scaffold2_size492260_434.
- NADP + D-threo-Isocitric acid => CO2 + NADPH + 2-Oxoglutarate in the cytosol. Isocitrate:NADP+ oxidoreductase (decarboxylating) (EC 1.1.1.42), encoded by scaffold4_size319973_2.
- Citrate <=> D-erythro-Isocitric acid in the cytosol. citrate hydroxymutase (EC 4.2.1.3), encoded by scaffold2_size492260_434.
- NADP + D-erythro-Isocitric acid => CO2 + NADPH + 2-Oxoglutarate in the cytosol. Isocitrate:NADP+ oxidoreductase (decarboxylating) (EC 1.1.1.42), encoded by scaffold4_size319973_2.
- Fumarate + Menaquinol 8 => Succinate + Menaquinone 8 in the cytosol. fumarate reductase (EC 1.3.5.1), no gene assigned.
- Succinate + Ubiquinone-8 => Fumarate + Ubiquinol-8 in the cytosol. fumarate reductase complex (i.e. FRD, involved in anaerobic respiration, repressed in aerobic respiration) (EC 1.3.5.1), no gene assigned.
- Fumarate + 2-Demethylmenaquinol 8 => Succinate + 2-Demethylmenaquinone 8 in the cytosol. fumarate reductase (EC 1.3.5.1), no gene assigned.
- Succinate + Ubiquinone-6 => Fumarate + Ubiquinol-6 in the cytosol. Succinic dehydrogenase (EC 1.3.5.1), no gene assigned.
- Fumarate + Menaquinol6 => Succinate + Menaquinone6 in the cytosol. fumarate reductase (EC 1.3.5.1), no gene assigned.
- Fumarate [cytosol] + mql7 [extracellular space] <=> Succinate [cytosol] + Menaquinone 7 [extracellular space]. succinate dehydrogenase (menaquinol 7:0 proton) (EC 1.3.5.1), no gene assigned.
- Fumarate [cytosol] + methymenaquinol 7 [extracellular space] => Succinate [cytosol] + methylmenaquinone 7 [extracellular space]. succinate dehydrogenase (methylmenaquinol 7: 0proton) (EC 1.3.5.1), no gene assigned.